Lactobacillus rhamnosus strain Lrh20 (Tjmoutinho/Lactobacillus): Amino sugar and nucleotide sugar metabolism
Organism: Lacticaseibacillus rhamnosus
15 reactions and 17 genes.
The model file names no subsystems; reactions are grouped by the subsystem or pathway that their identifiers have in BiGG, VMH, KEGG or MetaCyc, so a group may be only a fragment of its pathway.

1. ATP:L-arabinose 1-phosphotransferase, EC 2.7.1.46
   ATP + L-Arabinose <-> ADP + H+ + beta-L-Arabinose 1-phosphate  (cytosol)
   Genes: 47715_._145_._peg_._434

2. CDP-3,6-dideoxy-D-glucose 2-epimerase, EC 5.1.3.10
   CDPparatose <-> CDPtyvelose  (cytosol)
   Genes: 47715_._145_._peg_._2389

3. N-Acetyl-D-glucosamine 1-phosphate 1,6-phosphomutase, EC 5.4.2.3
   N-Acetyl-D-glucosamine 6-phosphate <-> N-Acetyl-D-glucosamine1-phosphate  (cytosol)
   Genes: 47715_._145_._peg_._1684 or 47715_._145_._peg_._30

4. UTP:N-acetyl-alpha-D-glucosamine-1-phosphate uridylyltransferase, EC 2.7.7.23
   UTP + N-Acetyl-D-glucosamine1-phosphate <-> PPi + UDP-N-acetylglucosamine  (cytosol)
   Genes: (47715_._145_._peg_._1601 and 47715_._145_._peg_._1601) or 47715_._145_._peg_._2415

5. UDP-N-acetyl-D-glucosamine 2-epimerase, EC 3.2.1.183, 5.1.3.14
   H2O + UDP-N-acetylglucosamine -> UDP + N-Acetyl-D-mannosamine  (cytosol)
   Genes: 47715_._145_._peg_._2389

6. UDP-N-acetyl-D-glucosamine 4-epimerase, EC 5.1.3.2, 5.1.3.7
   UDP-N-acetylglucosamine <-> UDP-N-acetyl-D-galactosamine  (cytosol)
   Genes: 47715_._145_._peg_._2394 or 47715_._145_._peg_._685

7. UDP-N-acetyl-D-glucosamine 2-epimerase, EC 5.1.3.14
   UDP-N-acetylglucosamine <-> UDP-N-acetyl-D-mannosamine  (cytosol)
   Genes: 47715_._145_._peg_._2389

8. Phosphoenolpyruvate:UDP-N-acetyl-D-glucosamine 1-carboxyvinyl-transferase, EC 2.5.1.7
   UDP-N-acetylglucosamine + Phosphoenolpyruvate <-> Phosphate + UDP-N-acetylglucosamine enolpyruvate  (cytosol)
   Genes: 47715_._145_._peg_._1582

9. UDP-N-acetylmuramate:NADP+ oxidoreductase, EC 1.1.1.158, 1.3.1.98
   NADP + UDP-MurNAc <-> NADPH + H+ + UDP-N-acetylglucosamine enolpyruvate  (cytosol)
   Genes: 47715_._145_._peg_._1242

10. N-Acetyl-D-glucosamine-6-phosphate amidohydrolase, EC 3.5.1.25
   H2O + N-Acetyl-D-glucosamine 6-phosphate <-> Acetate + D-Glucosamine phosphate  (cytosol)
   Genes: 47715_._145_._peg_._1705 or 47715_._145_._peg_._2660

11. D-glucosamine-6-phosphate aminohydrolase (ketol isomerizing), EC 3.5.99.6
   H2O + D-Glucosamine phosphate -> NH3 + D-fructose-6-phosphate  (cytosol)
   Genes: 47715_._145_._peg_._2221

12. D-Glucosamine 1-phosphate 1,6-phosphomutase, EC 5.4.2.10
   D-Glucosamine1-phosphate <-> D-Glucosamine phosphate  (cytosol)
   Genes: 47715_._145_._peg_._1186 or 47715_._145_._peg_._1258

13. UDP-glucose 4,6-hydro-lyase (UDP-4-dehydro-6-deoxy-D-glucose-forming), EC 4.2.1.76
   UDP-glucose <-> H2O + UDP-4-oxo-6-deoxy-D-glucose  (cytosol)
   Genes: 47715_._145_._peg_._1950

14. Acetyl-CoA:D-glucosamine-1-phosphate N-acetyltransferase, EC 2.3.1.157
   Acetyl-CoA + D-Glucosamine1-phosphate -> CoA + H+ + N-Acetyl-D-glucosamine1-phosphate  (cytosol)
   Genes: 47715_._145_._peg_._1601 and 47715_._145_._peg_._1601

15. ATP:D-galacturonate 1-phosphotransferase, EC 2.7.1.44
   ATP + D-Galacturonate <-> ADP + H+ + D-Galacturonate 1-phosphate  (cytosol)
   Genes: 47715_._145_._peg_._1524